One subsystem of The Consensus Genome-Scale Metabolic Model of Yeast (hongzhonglu/digital_cell_course), a genome-scale metabolic model of Saccharomyces cerevisiae S288C: 15 reactions and 1 gene.

reaction | equation | compartment | EC | gene rule | PMID
H2O transport, cytoplasm-mitochondrial membrane | H2O [cytoplasm] ⇌ H2O [mitochondrial membrane] | several | - | - | -
carbon dioxide transport, cytoplasm-mitochondrial membrane | CO2 [cytoplasm] ⇌ CO2 [mitochondrial membrane] | several | - | - | -
palmitoleoyl-CoA transport, cytoplasm-mitochondrial membrane | palmitoleoyl-CoA(4-) [cytoplasm] ⇌ palmitoleoyl-CoA(4-) [mitochondrial membrane] | several | - | - | -
oleoyl-CoA transport, cytoplasm-mitochondrial membrane | oleoyl-CoA [cytoplasm] ⇌ oleoyl-CoA [mitochondrial membrane] | several | - | - | -
diglyceride (1-16:0, 2-16:1) transport, mitochondrial membrane-cytoplasm | diglyceride (1-16:0, 2-16:1) [mitochondrial membrane] ⇌ diglyceride (1-16:0, 2-16:1) [cytoplasm] | several | - | - | -
diglyceride (1-16:1, 2-16:1) transport, mitochondrial membrane-cytoplasm | diglyceride (1-16:1, 2-16:1) [mitochondrial membrane] ⇌ diglyceride (1-16:1, 2-16:1) [cytoplasm] | several | - | - | -
diglyceride (1-18:0, 2-16:1) transport, mitochondrial membrane-cytoplasm | diglyceride (1-18:0, 2-16:1) [mitochondrial membrane] ⇌ diglyceride (1-18:0, 2-16:1) [cytoplasm] | several | - | - | -
diglyceride (1-18:1, 2-16:1) transport, mitochondrial membrane-cytoplasm | diglyceride (1-18:1, 2-16:1) [mitochondrial membrane] ⇌ diglyceride (1-18:1, 2-16:1) [cytoplasm] | several | - | - | -
diglyceride (1-16:0, 2-18:1) transport, mitochondrial membrane-cytoplasm | diglyceride (1-16:0, 2-18:1) [mitochondrial membrane] ⇌ diglyceride (1-16:0, 2-18:1) [cytoplasm] | several | - | - | -
diglyceride (1-16:1, 2-18:1) transport, mitochondrial membrane-cytoplasm | diglyceride (1-16:1, 2-18:1) [mitochondrial membrane] ⇌ diglyceride (1-16:1, 2-18:1) [cytoplasm] | several | - | - | -
palmitate transport, mitochondrial membrane-cytoplasm | palmitate [mitochondrial membrane] ⇌ palmitate [cytoplasm] | several | - | - | -
stearate transport, mitochondrial membrane-cytoplasm | stearate [mitochondrial membrane] ⇌ stearate [cytoplasm] | several | - | - | -
coenzyme A transport, mitochondrial membrane-cytoplasm | CoA [mitochondrial membrane] ⇌ CoA [cytoplasm] | several | - | LEU5 [YHR002W] | -
phosphatidylglycerol transport | phosphatidylglycerol backbone [mitochondrial membrane] → phosphatidylglycerol backbone [cytoplasm] | several | - | - | -
cardiolipin transport | cardiolipin backbone [mitochondrial membrane] → cardiolipin backbone [cytoplasm] | several | - | - | -

Subsystem: Transport [c, mm]